E_limosum (behzadk/ParaGEM): Folate Metabolism
Organism: an organism or community that the file does not name
7 reactions and 5 genes.
The model file names no subsystems; reactions are grouped by the subsystem or pathway that their identifiers have in BiGG, VMH, KEGG or MetaCyc, so a group may be only a fragment of its pathway.

reaction | equation | compartment | EC | gene rule | PMID
Formate-tetrahydrofolate ligase | ATP + Formate + 5,6,7,8-Tetrahydrofolate -> 10-Formyltetrahydrofolate + ADP + Phosphate | cytosol | 6.3.4.3 | DSM20543_02226 | -
Methenyltetrahydrofolate cyclohydrolase | H2O + 5,10-Methenyltetrahydrofolate <-> 10-Formyltetrahydrofolate + H+ | cytosol | 3.5.4.9 | DSM20543_02224 or DSM20543_02225 | -
Glycolaldehyde dehydrogenase | Glycolaldehyde + H2O + NAD+ -> Glycolate + 2 H+ + NADH | cytosol | 1.2.1.21 | - | -
2-amino-4-hydroxy-6-hydroxymethyldihydropteridine diphosphokinase | ATP + 2 Amino 4 hydroxy 6 hydroxymethyl 7 8 dihydropteridine -> AMP + H+ + 2 Amino 4 hydroxy 6 hydroxymethyl 7 8 dihydropteridine diphosphate C7H8N5O8P2 | cytosol | - | DSM20543_03596 | -
Dihydropteroate synthase | 4-Aminobenzoate + 2 Amino 4 hydroxy 6 hydroxymethyl 7 8 dihydropteridine diphosphate C7H8N5O8P2 -> Dihydropteroate + Diphosphate | cytosol | 2.5.1.15 | - | -
Methylenetetrahydrofolate dehydrogenase (NADP) | 5,10-Methylenetetrahydrofolate + NADP+ <-> 5,10-Methenyltetrahydrofolate + NADPH | cytosol | 1.5.1.5 | DSM20543_02224 | -
5 10 methylenetetrahydrofolatereductase  NADPH | 2 H+ + 5,10-Methylenetetrahydrofolate + NADPH -> 5-Methyltetrahydrofolate + NADP+ | cytosol | 1.5.1.20 | DSM20543_03954 | -